One subsystem of HOT1A3_BlastKOALA_KEGG_gapfill_model_SEED_model (wosnat/HOT1A3-model), a genome-scale metabolic model of an organism or community that the file does not name: 3 reactions and 2 genes.
The model file names no subsystems; reactions are grouped by the subsystem or pathway that their identifiers have in BiGG, VMH, KEGG or MetaCyc, so a group may be only a fragment of its pathway.

- 2 NADH + 2 H+ + Trinitrotoluene <=> H2O + 2 NAD + 4-Hydroxylamino-2,6-dinitrotoluene in the cytosol_0. rxn07807 (EC 1.-.-.-), encoded by ACZ81_RS15435 or ACZ81_RS05795.
- 2 NADPH + 2 H+ + Trinitrotoluene <=> H2O + 2 NADP + 4-Hydroxylamino-2,6-dinitrotoluene in the cytosol_0. rxn07804 (EC 1.-.-.-), encoded by ACZ81_RS05795 or ACZ81_RS15435.
- 2 NADH + 2 H+ + Trinitrotoluene <=> H2O + 2 NAD + 2-Hydroxylamino-4,6-dinitrotoluene in the cytosol_0. rxn07832 (EC 1.-.-.-), encoded by ACZ81_RS15435 or ACZ81_RS05795.

Genes: ACZ81_RS15435, ACZ81_RS05795

Subsystem: Nitrotoluene degradation